Glycine, serine, alanine, and threonine metabolism in Helicobacter pylori Shi417
Subsystem of AGORA2 Helicobacter pylori Shi417, a genome-scale metabolic model of Helicobacter pylori Shi417, version 2.01. It holds 15 reactions and 16 genes.
Reactions are grouped by the subsystem they have in other AGORA2 strains.

1. O3-Acetyl-L-serine acetate-lyase (adding 3,4-dihydroxypyridin-1-yl)
   3,4-Dihydroxypyridine + O-Acetyl-L-serine ⇌ 3-(3,4-Dihydroxypyridin-1-yl)-L-alanine + Acetate + 2 H+  (cytoplasm)
   Genes: WP_000345616.1 or HPSH417_RS04005

2. O3-acetyl-L-serine:pyrazole 1-(2-amino-2-carboxyethyl)transferase
   O-Acetyl-L-serine + Pyrazole ⇌ Acetate + beta-Pyrazol-1-ylalanine + H+  (cytoplasm)
   Genes: WP_000858111.1

3. aspartate kinase, irreversible
   L-aspartate + ATP → 4-Phospho-L-aspartate + ADP  (cytoplasm)
   Genes: 1163739.3.1223.peg

4. aspartate-semialdehyde dehydrogenase, EC 1.2.1.11
   L-Aspartate 4-semialdehyde + NADP+ + phosphate ⇌ 4-Phospho-L-aspartate + H+ + NADPH  (cytoplasm)
   Genes: 1163739.3.1184_2.peg

5. choline dehydrogenase, EC 1.1.1.-, 1.1.1.1
   Choline + NAD+ → betaine aldehyde + H+ + NADH  (cytoplasm)
   Genes: HPSH417_RS05175

6. homoserine dehydrogenase (NADH), EC 1.1.1.3
   L-homoserine + NAD+ ⇌ L-Aspartate 4-semialdehyde + H+ + NADH  (cytoplasm)
   Genes: 1163739.3.806.peg

7. homoserine dehydrogenase (NADPH), EC 1.1.1.3
   L-homoserine + NADP+ ⇌ L-Aspartate 4-semialdehyde + H+ + NADPH  (cytoplasm)
   Genes: 1163739.3.806.peg

8. homoserine kinase, EC 2.7.1.39
   ATP + L-homoserine → ADP + H+ + O-phosphonato-L-homoserine(2-)  (cytoplasm)
   Genes: 1163739.3.401_6.peg

9. Threonine Synthase, EC 4.2.3.1
   H2O + O-phosphonato-L-homoserine(2-) → phosphate + L-threonine  (cytoplasm)
   Genes: 1163739.3.97.peg

10. O-carbamoyl-L-serine ammonia-lyase (decarboxylating; pyruvate-forming)
   H2O + H+ + O-Carbamoyl-L-serine ⇌ CO2 + 2 Ammonium + Pyruvate  (cytoplasm)
   Genes: WP_000146054.1

11. 3-Phospho-D-glycerateNAD+ 2-oxidoreductase, EC 1.1.1.95
   3-Phospho-D-glycerate + NAD+ ⇌ 3-phosphonatooxypyruvate(3-) + H+ + NADH  (cytoplasm)
   Genes: 1163739.3.1010.peg or 1163739.3.94.peg

12. Phosphoserine Transaminase, EC 2.6.1.52
   3-phosphonatooxypyruvate(3-) + L-glutamate → 2-Oxoglutarate + O-Phospho-L-serine  (cytoplasm)
   Genes: 1163739.3.718_2.peg

13. Phosphoserine Phosphatase (L-Serine), EC 3.1.3.3
   H2O + O-Phospho-L-serine → phosphate + L-serine  (cytoplasm)
   Genes: 1163739.3.639_4.peg

14. L-Serine hydro-lyase (adding homocysteine)
   Hydrogen sulfide + L-serine → L-cysteine + H2O  (cytoplasm)
   Genes: HPSH417_RS00520

15. Glycine Hydroxymethyltransferase, Reversible, EC 2.1.2.1
   L-serine + 5,6,7,8-Tetrahydrofolate ⇌ Glycine + H2O + 5,10-Methylenetetrahydrofolate  (cytoplasm)
   Genes: 1163739.3.186.peg

Genes: WP_000345616.1, HPSH417_RS04005, WP_000858111.1, 1163739.3.1184_2.peg, 1163739.3.1223.peg, HPSH417_RS05175, HPSH417_RS00520, 1163739.3.186.peg, 1163739.3.806.peg, 1163739.3.401_6.peg, WP_000146054.1, 1163739.3.1010.peg, 1163739.3.94.peg, 1163739.3.718_2.peg, 1163739.3.639_4.peg, 1163739.3.97.peg